Pathway: Sulfur cycle - Polynucleobacter duraquae
KEGG pathway pdq01320
Organism: Polynucleobacter duraquae (Prokaryotes > Bacteria > Betaproteobacteria > Polynucleobacter)
Derived from the reference map by orthology, which does not show that the pathway is active here.
Class: Pathway map

Sulfur is one of the six most common chemical elements CHNOPS that constitute living organisms. This map shows a biogeochemical cycle of sulfur compounds and how different microorganisms are responsible for chemical transformations under different environments including atmospheric, hydrospheric and lithospheric environments. Details of chemical reactions and responsible enzymes are shown in map00920 for Sulfur metabolism. Here chemical transformations are represented by KEGG modules, including sulfur reduction from elemental sulfur to hydrogen sulfide by sulfur-reducing bacteria and archaea, sulfide oxidation from hydrogen sulfide to elemental sulfur by sulfur-oxidizing phototrophs, sulfur oxidataion from thiosulfate to sulfate by sulfur-oxidizing chemotrophs, dissimilatory sulfate reduction by sulfate-reducing bacteria and archaea, and assimilatory sulfate reduction by both prokaryotes and eukaryotes excluding animals.

Reactions:
* Sulfite => Hydrogen sulfide. Hydrogen sulfide + 3 NADP+ + 3 H2O <=> Sulfite + 3 NADPH + 3 H+ (R00858, EC 1.8.1.2). Catalysed by sulfite reductase (NADPH) hemoprotein beta-component: CL55_00003530.
* Thiosulfate => Sulfate. Thiosulfate + 5 H2O + 8 Ferricytochrome c <=> 2 Sulfate + 8 Ferrocytochrome c + 10 H+ (R10151). Catalysed by L-cysteine S-thiosulfotransferase: CL55_00006900, CL55_00010930; L-cysteine S-thiosulfotransferase: CL55_00006870, CL55_00010920; S-sulfosulfanyl-L-cysteine sulfohydrolase: CL55_00010910; sulfane dehydrogenase subunit SoxC: CL55_00010970; sulfur-oxidizing protein SoxY: CL55_00006880, CL55_00010950; sulfur-oxidizing protein SoxZ: CL55_00006890, CL55_00010940; S-disulfanyl-L-cysteine oxidoreductase SoxD: CL55_00010960.
* Hydrogen sulfide => Sulfur. Hydrogen sulfide + 2 Ferricytochrome c <=> Sulfur + 2 Ferrocytochrome c + 2 H+ (R09499, EC 1.8.2.3). Catalysed by sulfide dehydrogenase [flavocytochrome c] flavoprotein chain: CL55_00006360; cytochrome subunit of sulfide dehydrogenase: CL55_00006370.

Modules complete in this genome:
* Sulfur oxidation, SOX system, thiosulfate => sulfate (M00595)
* Sulfide oxidation, sulfide => sulfur (M00985)
